Cardiolipin Biosynthesis CL(22:6(4Z,7Z,10Z,13Z,16Z,19Z)/22:6(4Z,7Z,10Z,13Z,16Z,19Z)/14:0/16:1(9Z)) (SMP0344783)

Organism: Mus musculus
Category: Metabolite Pathway / Metabolic

Summary:
Cardiolipin (CL) is an important component of the inner mitochondrial membrane where it constitutes about 20% of the total lipid composition. It is essential for the optimal function of numerous enzymes that are involved in mitochondrial energy metabolism (Wikipedia). Cardiolipin biosynthesis occurs mainly in the mitochondria, but there also exists an alternative synthesis route for CDP-diacylglycerol that takes place in the endoplasmic reticulum. This second route may supplement this pathway. All membrane-localized enzymes are coloured dark green in the image. First, dihydroxyacetone phosphate (or glycerone phosphate) from glycolysis is used by the cytosolic enzyme glycerol-3-phosphate dehydrogenase [NAD(+)] to synthesize sn-glycerol 3-phosphate. Second, the mitochondrial outer membrane enzyme glycerol-3-phosphate acyltransferase esterifies an acyl-group to the sn-1 position of sn-glycerol 3-phosphate to form 1-acyl-sn-glycerol 3-phosphate (lysophosphatidic acid or LPA). Third, the enzyme 1-acyl-sn-glycerol-3-phosphate acyltransferase converts LPA into phosphatidic acid (PA or 1,2-diacyl-sn-glycerol 3-phosphate) by esterifying an acyl-group to the sn-2 position of the glycerol backbone. PA is then transferred to the inner mitochondrial membrane to continue cardiolipin synthesis. Fourth, magnesium-dependent phosphatidate cytidylyltransferase catalyzes the conversion of PA into CDP-diacylglycerol. Fifth, CDP-diacylglycerol--glycerol-3-phosphate 3-phosphatidyltransferase synthesizes phosphatidylglycerophosphate (PGP). Sixth, phosphatidylglycerophosphatase and protein-tyrosine phosphatase dephosphorylates PGP to form phosphatidylglycerol (PG). Last, cardiolipin synthase catalyzes the synthesis of cardiolipin by transferring a phosphatidyl group from a second CDP-diacylglycerol to PG. It requires a divalent metal cation cofactor.

References:
PMID 3027100, PMID 3755721, PMID 3015943, PMID 1721057, PMID 16682971, PMID 16141072